# Fatty acid metabolism - Enterobacter sp. T2
KEGG pathway enz01212
Organism: Enterobacter sp. T2 (Prokaryotes > Bacteria > Enterobacteria > Enterobacter)
Projected from a reference pathway through KEGG orthologs, so not all of it need apply to this organism.
Only part of this genome's gene assignments is listed here.
Class: Pathway map

[Fatty acid biosynthesis, elongation (module M00083, complete in this genome)]
1) Acetyl-[acyl-carrier protein] + Malonyl-[acyl-carrier protein] => Acetoacetyl-[acp]. Acetyl-[acyl-carrier protein] + Malonyl-[acyl-carrier protein] <=> Acetoacetyl-[acp] + CO2 + Acyl-carrier protein (R04355, EC 2.3.1.179, 2.3.1.41). Catalysed by 3-oxoacyl-[acyl-carrier-protein] synthase I: fabB (G0034_16295); 3-oxoacyl-[acyl-carrier-protein] synthase II: fabF (G0034_08375), G0034_14950.
2) Acetoacetyl-[acp] => (3R)-3-Hydroxybutanoyl-[acyl-carrier protein]. (3R)-3-Hydroxybutanoyl-[acyl-carrier protein] + NADP+ <=> Acetoacetyl-[acp] + NADPH + H+ (R04533, EC 1.1.1.100). Catalysed by 3-oxoacyl-[acyl-carrier protein] reductase: G0034_05885, fabG (G0034_08365).
3) (3R)-3-Hydroxybutanoyl-[acyl-carrier protein] => But-2-enoyl-[acyl-carrier protein]. (3R)-3-Hydroxybutanoyl-[acyl-carrier protein] <=> But-2-enoyl-[acyl-carrier protein] + H2O (R04428, EC 4.2.1.59). Catalysed by 3-hydroxyacyl-[acyl-carrier protein] dehydratase / trans-2-decenoyl-[acyl-carrier protein] isomerase: fabA (G0034_07645); 3-hydroxyacyl-[acyl-carrier-protein] dehydratase: fabZ (G0034_04155).
4) But-2-enoyl-[acyl-carrier protein] => Butyryl-[acp]. Butyryl-[acp] + NAD+ <=> But-2-enoyl-[acyl-carrier protein] + NADH + H+ (R04429, EC 1.3.1.9). Catalysed by enoyl-[acyl-carrier protein] reductase I: fabI (G0034_12400). Alternatively: Butyryl-[acp] + NADP+ <=> But-2-enoyl-[acyl-carrier protein] + NADPH + H+ (R04430, EC 1.3.1.10). Catalysed by enoyl-[acyl-carrier protein] reductase I: fabI.
5) Butyryl-[acp] + Malonyl-[acyl-carrier protein] => 3-Oxohexanoyl-[acp]. Butyryl-[acp] + Malonyl-[acyl-carrier protein] <=> 3-Oxohexanoyl-[acp] + CO2 + Acyl-carrier protein (R04952, EC 2.3.1.179, 2.3.1.41). Catalysed by 3-oxoacyl-[acyl-carrier-protein] synthase I: fabB; 3-oxoacyl-[acyl-carrier-protein] synthase II: fabF, G0034_14950.
6) 3-Oxohexanoyl-[acp] => (3R)-3-Hydroxyhexanoyl-[acyl-carrier protein]. (3R)-3-Hydroxyhexanoyl-[acyl-carrier protein] + NADP+ <=> 3-Oxohexanoyl-[acp] + NADPH + H+ (R04953, EC 1.1.1.100). Catalysed by 3-oxoacyl-[acyl-carrier protein] reductase: G0034_05885, fabG.
7) (3R)-3-Hydroxyhexanoyl-[acyl-carrier protein] => trans-Hex-2-enoyl-[acp]. (3R)-3-Hydroxyhexanoyl-[acyl-carrier protein] <=> trans-Hex-2-enoyl-[acp] + H2O (R04954, EC 4.2.1.59). Catalysed by 3-hydroxyacyl-[acyl-carrier protein] dehydratase / trans-2-decenoyl-[acyl-carrier protein] isomerase: fabA; 3-hydroxyacyl-[acyl-carrier-protein] dehydratase: fabZ.
8) trans-Hex-2-enoyl-[acp] => Hexanoyl-[acp]. Hexanoyl-[acp] + NAD+ <=> trans-Hex-2-enoyl-[acp] + NADH + H+ (R04955, EC 1.3.1.9). Catalysed by enoyl-[acyl-carrier protein] reductase I: fabI. Alternatively: Hexanoyl-[acp] + NADP+ <=> trans-Hex-2-enoyl-[acp] + NADPH + H+ (R04956, EC 1.3.1.10). Catalysed by enoyl-[acyl-carrier protein] reductase I: fabI.
9) Hexanoyl-[acp] + Malonyl-[acyl-carrier protein] => 3-Oxooctanoyl-[acp]. Hexanoyl-[acp] + Malonyl-[acyl-carrier protein] <=> 3-Oxooctanoyl-[acp] + CO2 + Acyl-carrier protein (R04957, EC 2.3.1.179, 2.3.1.41). Catalysed by 3-oxoacyl-[acyl-carrier-protein] synthase I: fabB; 3-oxoacyl-[acyl-carrier-protein] synthase II: fabF, G0034_14950.
10) 3-Oxooctanoyl-[acp] => (3R)-3-Hydroxyoctanoyl-[acyl-carrier protein]. (3R)-3-Hydroxyoctanoyl-[acyl-carrier protein] + NADP+ <=> 3-Oxooctanoyl-[acp] + NADPH + H+ (R04536, EC 1.1.1.100). Catalysed by 3-oxoacyl-[acyl-carrier protein] reductase: G0034_05885, fabG.
11) (3R)-3-Hydroxyoctanoyl-[acyl-carrier protein] => trans-Oct-2-enoyl-[acp]. (3R)-3-Hydroxyoctanoyl-[acyl-carrier protein] <=> trans-Oct-2-enoyl-[acp] + H2O (R04537, EC 4.2.1.59). Catalysed by 3-hydroxyacyl-[acyl-carrier protein] dehydratase / trans-2-decenoyl-[acyl-carrier protein] isomerase: fabA; 3-hydroxyacyl-[acyl-carrier-protein] dehydratase: fabZ.
12) trans-Oct-2-enoyl-[acp] => Octanoyl-[acp]. Octanoyl-[acp] + NAD+ <=> trans-Oct-2-enoyl-[acp] + NADH + H+ (R04958, EC 1.3.1.9). Catalysed by enoyl-[acyl-carrier protein] reductase I: fabI. Alternatively: Octanoyl-[acp] + NADP+ <=> trans-Oct-2-enoyl-[acp] + NADPH + H+ (R04959, EC 1.3.1.10). Catalysed by enoyl-[acyl-carrier protein] reductase I: fabI.
13) Octanoyl-[acp] + Malonyl-[acyl-carrier protein] => 3-Oxodecanoyl-[acp]. Octanoyl-[acp] + Malonyl-[acyl-carrier protein] <=> 3-Oxodecanoyl-[acp] + CO2 + Acyl-carrier protein (R04960, EC 2.3.1.179, 2.3.1.41). Catalysed by 3-oxoacyl-[acyl-carrier-protein] synthase I: fabB; 3-oxoacyl-[acyl-carrier-protein] synthase II: fabF, G0034_14950.
14) 3-Oxodecanoyl-[acp] => (3R)-3-Hydroxydecanoyl-[acyl-carrier protein]. (3R)-3-Hydroxydecanoyl-[acyl-carrier protein] + NADP+ <=> 3-Oxodecanoyl-[acp] + NADPH (R04534, EC 1.1.1.100). Catalysed by 3-oxoacyl-[acyl-carrier protein] reductase: G0034_05885, fabG.
15) (3R)-3-Hydroxydecanoyl-[acyl-carrier protein] => trans-Dec-2-enoyl-[acp]. (3R)-3-Hydroxydecanoyl-[acyl-carrier protein] <=> trans-Dec-2-enoyl-[acp] + H2O (R04535, EC 4.2.1.59). Catalysed by 3-hydroxyacyl-[acyl-carrier protein] dehydratase / trans-2-decenoyl-[acyl-carrier protein] isomerase: fabA; 3-hydroxyacyl-[acyl-carrier-protein] dehydratase: fabZ.
16) trans-Dec-2-enoyl-[acp] => Decanoyl-[acp]. Decanoyl-[acp] + NAD+ <=> trans-Dec-2-enoyl-[acp] + NADH + H+ (R04961, EC 1.3.1.9). Catalysed by enoyl-[acyl-carrier protein] reductase I: fabI. Alternatively: Decanoyl-[acp] + NADP+ <=> trans-Dec-2-enoyl-[acp] + NADPH + H+ (R04962, EC 1.3.1.10). Catalysed by enoyl-[acyl-carrier protein] reductase I: fabI.
17) Decanoyl-[acp] + Malonyl-[acyl-carrier protein] => 3-Oxododecanoyl-[acp]. Decanoyl-[acp] + Malonyl-[acyl-carrier protein] <=> 3-Oxododecanoyl-[acp] + CO2 + Acyl-carrier protein (R04963, EC 2.3.1.179, 2.3.1.41). Catalysed by 3-oxoacyl-[acyl-carrier-protein] synthase I: fabB; 3-oxoacyl-[acyl-carrier-protein] synthase II: fabF, G0034_14950.
18) 3-Oxododecanoyl-[acp] => (3R)-3-Hydroxydodecanoyl-[acyl-carrier protein]. (3R)-3-Hydroxydodecanoyl-[acyl-carrier protein] + NADP+ <=> 3-Oxododecanoyl-[acp] + NADPH + H+ (R04964, EC 1.1.1.100). Catalysed by 3-oxoacyl-[acyl-carrier protein] reductase: G0034_05885, fabG.
19) (3R)-3-Hydroxydodecanoyl-[acyl-carrier protein] => trans-Dodec-2-enoyl-[acp]. (3R)-3-Hydroxydodecanoyl-[acyl-carrier protein] <=> trans-Dodec-2-enoyl-[acp] + H2O (R04965, EC 4.2.1.59). Catalysed by 3-hydroxyacyl-[acyl-carrier protein] dehydratase / trans-2-decenoyl-[acyl-carrier protein] isomerase: fabA; 3-hydroxyacyl-[acyl-carrier-protein] dehydratase: fabZ.
20) trans-Dodec-2-enoyl-[acp] => Dodecanoyl-[acyl-carrier protein]. Dodecanoyl-[acyl-carrier protein] + NAD+ <=> trans-Dodec-2-enoyl-[acp] + NADH + H+ (R04724, EC 1.3.1.9). Catalysed by enoyl-[acyl-carrier protein] reductase I: fabI. Alternatively: Dodecanoyl-[acyl-carrier protein] + NADP+ <=> trans-Dodec-2-enoyl-[acp] + NADPH + H+ (R04725, EC 1.3.1.10). Catalysed by enoyl-[acyl-carrier protein] reductase I: fabI.
21) Dodecanoyl-[acyl-carrier protein] + Malonyl-[acyl-carrier protein] => 3-Oxotetradecanoyl-[acp]. Dodecanoyl-[acyl-carrier protein] + Malonyl-[acyl-carrier protein] <=> 3-Oxotetradecanoyl-[acp] + CO2 + Acyl-carrier protein (R04726, EC 2.3.1.179, 2.3.1.41). Catalysed by 3-oxoacyl-[acyl-carrier-protein] synthase I: fabB; 3-oxoacyl-[acyl-carrier-protein] synthase II: fabF, G0034_14950.
22) 3-Oxotetradecanoyl-[acp] => (3R)-3-Hydroxytetradecanoyl-[acyl-carrier protein]. (3R)-3-Hydroxytetradecanoyl-[acyl-carrier protein] + NADP+ <=> 3-Oxotetradecanoyl-[acp] + NADPH + H+ (R04566, EC 1.1.1.100). Catalysed by 3-oxoacyl-[acyl-carrier protein] reductase: G0034_05885, fabG.
23) (3R)-3-Hydroxytetradecanoyl-[acyl-carrier protein] => trans-Tetradec-2-enoyl-[acp]. (3R)-3-Hydroxytetradecanoyl-[acyl-carrier protein] <=> trans-Tetradec-2-enoyl-[acp] + H2O (R04568, EC 4.2.1.59). Catalysed by 3-hydroxyacyl-[acyl-carrier protein] dehydratase / trans-2-decenoyl-[acyl-carrier protein] isomerase: fabA; 3-hydroxyacyl-[acyl-carrier-protein] dehydratase: fabZ.
24) trans-Tetradec-2-enoyl-[acp] => Tetradecanoyl-[acp]. Tetradecanoyl-[acp] + NAD+ <=> trans-Tetradec-2-enoyl-[acp] + NADH + H+ (R04966, EC 1.3.1.9). Catalysed by enoyl-[acyl-carrier protein] reductase I: fabI. Alternatively: Tetradecanoyl-[acp] + NADP+ <=> trans-Tetradec-2-enoyl-[acp] + NADPH + H+ (R04967, EC 1.3.1.10). Catalysed by enoyl-[acyl-carrier protein] reductase I: fabI.
25) Tetradecanoyl-[acp] + Malonyl-[acyl-carrier protein] => 3-Oxohexadecanoyl-[acp]. Tetradecanoyl-[acp] + Malonyl-[acyl-carrier protein] <=> 3-Oxohexadecanoyl-[acp] + CO2 + Acyl-carrier protein (R04968, EC 2.3.1.179, 2.3.1.41). Catalysed by 3-oxoacyl-[acyl-carrier-protein] synthase I: fabB; 3-oxoacyl-[acyl-carrier-protein] synthase II: fabF, G0034_14950.
26) 3-Oxohexadecanoyl-[acp] => (3R)-3-Hydroxypalmitoyl-[acyl-carrier protein]. (3R)-3-Hydroxypalmitoyl-[acyl-carrier protein] + NADP+ <=> 3-Oxohexadecanoyl-[acp] + NADPH + H+ (R04543, EC 1.1.1.100). Catalysed by 3-oxoacyl-[acyl-carrier protein] reductase: G0034_05885, fabG.
27) (3R)-3-Hydroxypalmitoyl-[acyl-carrier protein] => trans-Hexadec-2-enoyl-[acp]. (3R)-3-Hydroxypalmitoyl-[acyl-carrier protein] <=> trans-Hexadec-2-enoyl-[acp] + H2O (R04544, EC 4.2.1.59). Catalysed by 3-hydroxyacyl-[acyl-carrier protein] dehydratase / trans-2-decenoyl-[acyl-carrier protein] isomerase: fabA; 3-hydroxyacyl-[acyl-carrier-protein] dehydratase: fabZ.
28) trans-Hexadec-2-enoyl-[acp] => Hexadecanoyl-[acp]. Hexadecanoyl-[acp] + NAD+ <=> trans-Hexadec-2-enoyl-[acp] + NADH + H+ (R04969, EC 1.3.1.9). Catalysed by enoyl-[acyl-carrier protein] reductase I: fabI. Alternatively: Hexadecanoyl-[acp] + NADP+ <=> trans-Hexadec-2-enoyl-[acp] + NADPH + H+ (R04970, EC 1.3.1.10). Catalysed by enoyl-[acyl-carrier protein] reductase I: fabI.

[beta-Oxidation (module M00087, complete in this genome)]
1) Palmitoyl-CoA => trans-Hexadec-2-enoyl-CoA. Reaction R01279.
2) trans-Hexadec-2-enoyl-CoA <=> (S)-3-Hydroxyhexadecanoyl-CoA. (S)-3-Hydroxyhexadecanoyl-CoA <=> trans-Hexadec-2-enoyl-CoA + H2O (R04738, EC 4.2.1.17). Catalysed by enoyl-CoA hydratase: G0034_10455; 3-hydroxyacyl-CoA dehydrogenase / enoyl-CoA hydratase / 3-hydroxybutyryl-CoA epimerase: fadJ (G0034_16345); 3-hydroxyacyl-CoA dehydrogenase / enoyl-CoA hydratase / 3-hydroxybutyryl-CoA epimerase / enoyl-CoA isomerase: fadB (G0034_22030).
3) (S)-3-Hydroxyhexadecanoyl-CoA <=> 3-Oxopalmitoyl-CoA. (S)-3-Hydroxyhexadecanoyl-CoA + NAD+ <=> 3-Oxopalmitoyl-CoA + NADH + H+ (R04737, EC 1.1.1.35). Catalysed by 3-hydroxyacyl-CoA dehydrogenase / enoyl-CoA hydratase / 3-hydroxybutyryl-CoA epimerase: fadJ; 3-hydroxyacyl-CoA dehydrogenase / enoyl-CoA hydratase / 3-hydroxybutyryl-CoA epimerase / enoyl-CoA isomerase: fadB.
4) 3-Oxopalmitoyl-CoA <=> Tetradecanoyl-CoA + Acetyl-CoA. Tetradecanoyl-CoA + Acetyl-CoA <=> CoA + 3-Oxopalmitoyl-CoA (R03991, EC 2.3.1.16). Catalysed by acetyl-CoA acyltransferase: fadI (G0034_16350), fadA (G0034_22035).
5) Tetradecanoyl-CoA => trans-Tetradec-2-enoyl-CoA. Reaction R03990.
6) trans-Tetradec-2-enoyl-CoA <=> (S)-3-Hydroxytetradecanoyl-CoA. (S)-3-Hydroxytetradecanoyl-CoA <=> trans-Tetradec-2-enoyl-CoA + H2O (R04740, EC 4.2.1.17). Catalysed by enoyl-CoA hydratase: G0034_10455; 3-hydroxyacyl-CoA dehydrogenase / enoyl-CoA hydratase / 3-hydroxybutyryl-CoA epimerase: fadJ; 3-hydroxyacyl-CoA dehydrogenase / enoyl-CoA hydratase / 3-hydroxybutyryl-CoA epimerase / enoyl-CoA isomerase: fadB.
7) (S)-3-Hydroxytetradecanoyl-CoA <=> 3-Oxotetradecanoyl-CoA. (S)-3-Hydroxytetradecanoyl-CoA + NAD+ <=> 3-Oxotetradecanoyl-CoA + NADH (R04739, EC 1.1.1.35). Catalysed by 3-hydroxyacyl-CoA dehydrogenase / enoyl-CoA hydratase / 3-hydroxybutyryl-CoA epimerase: fadJ; 3-hydroxyacyl-CoA dehydrogenase / enoyl-CoA hydratase / 3-hydroxybutyryl-CoA epimerase / enoyl-CoA isomerase: fadB.
8) 3-Oxotetradecanoyl-CoA <=> Lauroyl-CoA + Acetyl-CoA. Lauroyl-CoA + Acetyl-CoA <=> CoA + 3-Oxotetradecanoyl-CoA (R03858, EC 2.3.1.16). Catalysed by acetyl-CoA acyltransferase: fadI, fadA.
9) Lauroyl-CoA => 2-trans-Dodecenoyl-CoA. Reaction R03857.
10) 2-trans-Dodecenoyl-CoA <=> (S)-3-Hydroxydodecanoyl-CoA. (S)-3-Hydroxydodecanoyl-CoA <=> 2-trans-Dodecenoyl-CoA + H2O (R04170, EC 4.2.1.17). Catalysed by enoyl-CoA hydratase: G0034_10455; 3-hydroxyacyl-CoA dehydrogenase / enoyl-CoA hydratase / 3-hydroxybutyryl-CoA epimerase: fadJ; 3-hydroxyacyl-CoA dehydrogenase / enoyl-CoA hydratase / 3-hydroxybutyryl-CoA epimerase / enoyl-CoA isomerase: fadB.
11) (S)-3-Hydroxydodecanoyl-CoA <=> 3-Oxododecanoyl-CoA. (S)-3-Hydroxydodecanoyl-CoA + NAD+ <=> 3-Oxododecanoyl-CoA + NADH + H+ (R04741, EC 1.1.1.35). Catalysed by 3-hydroxyacyl-CoA dehydrogenase / enoyl-CoA hydratase / 3-hydroxybutyryl-CoA epimerase: fadJ; 3-hydroxyacyl-CoA dehydrogenase / enoyl-CoA hydratase / 3-hydroxybutyryl-CoA epimerase / enoyl-CoA isomerase: fadB.
12) 3-Oxododecanoyl-CoA <=> Decanoyl-CoA + Acetyl-CoA. Decanoyl-CoA + Acetyl-CoA <=> CoA + 3-Oxododecanoyl-CoA (R04742, EC 2.3.1.16). Catalysed by acetyl-CoA acyltransferase: fadI, fadA.
13) Decanoyl-CoA => trans-Dec-2-enoyl-CoA. Reaction R04754.
14) trans-Dec-2-enoyl-CoA <=> (S)-Hydroxydecanoyl-CoA. (S)-Hydroxydecanoyl-CoA <=> trans-Dec-2-enoyl-CoA + H2O (R04744, EC 4.2.1.17). Catalysed by enoyl-CoA hydratase: G0034_10455; 3-hydroxyacyl-CoA dehydrogenase / enoyl-CoA hydratase / 3-hydroxybutyryl-CoA epimerase: fadJ; 3-hydroxyacyl-CoA dehydrogenase / enoyl-CoA hydratase / 3-hydroxybutyryl-CoA epimerase / enoyl-CoA isomerase: fadB.
15) (S)-Hydroxydecanoyl-CoA <=> 3-Oxodecanoyl-CoA. Reaction R04743.
16) 3-Oxodecanoyl-CoA <=> Octanoyl-CoA + Acetyl-CoA. Octanoyl-CoA + Acetyl-CoA <=> CoA + 3-Oxodecanoyl-CoA (R03778, EC 2.3.1.16). Catalysed by acetyl-CoA acyltransferase: fadI, fadA.
17) Octanoyl-CoA => trans-Oct-2-enoyl-CoA. Reaction R03777.
18) trans-Oct-2-enoyl-CoA <=> (S)-3-Hydroxyoctanoyl-CoA. (S)-3-Hydroxyoctanoyl-CoA <=> trans-Oct-2-enoyl-CoA + H2O (R04746, EC 4.2.1.17). Catalysed by enoyl-CoA hydratase: G0034_10455; 3-hydroxyacyl-CoA dehydrogenase / enoyl-CoA hydratase / 3-hydroxybutyryl-CoA epimerase: fadJ; 3-hydroxyacyl-CoA dehydrogenase / enoyl-CoA hydratase / 3-hydroxybutyryl-CoA epimerase / enoyl-CoA isomerase: fadB.
19) (S)-3-Hydroxyoctanoyl-CoA <=> 3-Oxooctanoyl-CoA. (S)-3-Hydroxyoctanoyl-CoA + NAD+ <=> 3-Oxooctanoyl-CoA + NADH + H+ (R04745, EC 1.1.1.35). Catalysed by 3-hydroxyacyl-CoA dehydrogenase / enoyl-CoA hydratase / 3-hydroxybutyryl-CoA epimerase: fadJ; 3-hydroxyacyl-CoA dehydrogenase / enoyl-CoA hydratase / 3-hydroxybutyryl-CoA epimerase / enoyl-CoA isomerase: fadB.
20) 3-Oxooctanoyl-CoA <=> Hexanoyl-CoA + Acetyl-CoA. Hexanoyl-CoA + Acetyl-CoA <=> CoA + 3-Oxooctanoyl-CoA (R04747, EC 2.3.1.16). Catalysed by acetyl-CoA acyltransferase: fadI, fadA.
21) Hexanoyl-CoA => trans-Hex-2-enoyl-CoA. Reaction R04751.
22) trans-Hex-2-enoyl-CoA <=> (S)-Hydroxyhexanoyl-CoA. (S)-Hydroxyhexanoyl-CoA <=> trans-Hex-2-enoyl-CoA + H2O (R04749, EC 4.2.1.17). Catalysed by enoyl-CoA hydratase: G0034_10455; 3-hydroxyacyl-CoA dehydrogenase / enoyl-CoA hydratase / 3-hydroxybutyryl-CoA epimerase: fadJ; 3-hydroxyacyl-CoA dehydrogenase / enoyl-CoA hydratase / 3-hydroxybutyryl-CoA epimerase / enoyl-CoA isomerase: fadB.
23) (S)-Hydroxyhexanoyl-CoA <=> 3-Oxohexanoyl-CoA. (S)-Hydroxyhexanoyl-CoA + NAD+ <=> 3-Oxohexanoyl-CoA + NADH + H+ (R04748, EC 1.1.1.35). Catalysed by 3-hydroxyacyl-CoA dehydrogenase / enoyl-CoA hydratase / 3-hydroxybutyryl-CoA epimerase: fadJ; 3-hydroxyacyl-CoA dehydrogenase / enoyl-CoA hydratase / 3-hydroxybutyryl-CoA epimerase / enoyl-CoA isomerase: fadB.
24) 3-Oxohexanoyl-CoA <=> Butanoyl-CoA + Acetyl-CoA. Acetyl-CoA + Butanoyl-CoA <=> CoA + 3-Oxohexanoyl-CoA (R01177, EC 2.3.1.16, 2.3.1.9). Catalysed by acetyl-CoA C-acetyltransferase: G0034_09045, G0034_18545; acetyl-CoA acyltransferase: fadI, fadA.
25) Butanoyl-CoA <=> Crotonoyl-CoA. Reaction R01175.
26) Crotonoyl-CoA <=> (S)-3-Hydroxybutanoyl-CoA. (S)-3-Hydroxybutanoyl-CoA <=> Crotonoyl-CoA + H2O (R03026, EC 4.2.1.17). Catalysed by enoyl-CoA hydratase: G0034_10455; 3-hydroxyacyl-CoA dehydrogenase / enoyl-CoA hydratase / 3-hydroxybutyryl-CoA epimerase: fadJ; 3-hydroxyacyl-CoA dehydrogenase / enoyl-CoA hydratase / 3-hydroxybutyryl-CoA epimerase / enoyl-CoA isomerase: fadB.
27) (S)-3-Hydroxybutanoyl-CoA <=> Acetoacetyl-CoA. (S)-3-Hydroxybutanoyl-CoA + NAD+ <=> Acetoacetyl-CoA + NADH + H+ (R01975, EC 1.1.1.35). Catalysed by 3-hydroxyacyl-CoA dehydrogenase / enoyl-CoA hydratase / 3-hydroxybutyryl-CoA epimerase: fadJ; 3-hydroxyacyl-CoA dehydrogenase / enoyl-CoA hydratase / 3-hydroxybutyryl-CoA epimerase / enoyl-CoA isomerase: fadB.
28) Acetoacetyl-CoA <=> Acetyl-CoA. 2 Acetyl-CoA <=> CoA + Acetoacetyl-CoA (R00238, EC 2.3.1.16, 2.3.1.9). Catalysed by acetyl-CoA C-acetyltransferase: G0034_09045, G0034_18545; acetyl-CoA acyltransferase: fadI, fadA.

[Fatty acid biosynthesis, initiation (module M00082, complete in this genome)]
1) Acetyl-CoA => Malonyl-CoA. ATP + Acetyl-CoA + HCO3- <=> ADP + Orthophosphate + Malonyl-CoA (R00742, EC 6.4.1.2). Catalysed by acetyl-CoA carboxylase, biotin carboxylase subunit: accC (G0034_20630); acetyl-CoA carboxylase carboxyl transferase subunit alpha: accA (G0034_04180); acetyl-CoA carboxylase carboxyl transferase subunit beta: accD (G0034_16260); acetyl-CoA carboxylase biotin carboxyl carrier protein: accB (G0034_20625).
2) Malonyl-CoA => Malonyl-[acyl-carrier protein]. Malonyl-CoA + Acyl-carrier protein <=> CoA + Malonyl-[acyl-carrier protein] (R01626, EC 2.3.1.39). Catalysed by [acyl-carrier-protein] S-malonyltransferase: fabD (G0034_08360).
3) From the substrate of step 1: Acetyl-CoA => Acetyl-[acyl-carrier protein]. Reaction R01624.
4) Acetyl-[acyl-carrier protein] + Malonyl-[acyl-carrier protein] => Acetoacetyl-[acp]. Reaction R04355 (fabB, fabF, G0034_14950), as in step 1 of module M00083.
  Alternative to steps 3-4: Acetyl-CoA + Malonyl-[acyl-carrier protein] => Acetoacetyl-[acp]. Acetyl-CoA + Malonyl-[acyl-carrier protein] <=> Acetoacetyl-[acp] + CoA + CO2 (R10707, EC 2.3.1.180). Catalysed by 3-oxoacyl-[acyl-carrier-protein] synthase III: G0034_08355.

[Further reactions]
  Hexadecanoic acid => Palmitoyl-CoA. ATP + Hexadecanoic acid + CoA <=> AMP + Palmitoyl-CoA + Diphosphate (R01280, EC 6.2.1.3). Catalysed by long-chain-fatty-acid---CoA ligase: fadD (G0034_13330).
  Hexadecanoyl-[acp] => 3-Oxostearoyl-[acp]. Hexadecanoyl-[acp] + Malonyl-[acyl-carrier protein] <=> 3-Oxostearoyl-[acp] + Acyl-carrier protein + CO2 (R07762, EC 2.3.1.179, 2.3.1.41). Catalysed by 3-oxoacyl-[acyl-carrier-protein] synthase I: fabB; 3-oxoacyl-[acyl-carrier-protein] synthase II: fabF, G0034_14950.
  3-Oxostearoyl-[acp] => (3R)-3-Hydroxyoctadecanoyl-[acyl-carrier protein]. 3-Oxostearoyl-[acp] + NADPH + H+ <=> (3R)-3-Hydroxyoctadecanoyl-[acyl-carrier protein] + NADP+ (R07763, EC 1.1.1.100). Catalysed by 3-oxoacyl-[acyl-carrier protein] reductase: G0034_05885, fabG.
  (3R)-3-Hydroxyoctadecanoyl-[acyl-carrier protein] => (2E)-Octadecenoyl-[acp]. (3R)-3-Hydroxyoctadecanoyl-[acyl-carrier protein] <=> (2E)-Octadecenoyl-[acp] + H2O (R07764, EC 2.3.1.-, 4.2.1.-). Catalysed by 3-hydroxyacyl-[acyl-carrier-protein] dehydratase: fabZ.
  (2E)-Octadecenoyl-[acp] => Octadecanoyl-[acyl-carrier protein]. (2E)-Octadecenoyl-[acp] + NADH + H+ <=> Octadecanoyl-[acyl-carrier protein] + NAD+ (R07765, EC 1.3.1.9). Catalysed by enoyl-[acyl-carrier protein] reductase I: fabI.

[Modules complete in this genome]
  beta-Oxidation, acyl-CoA synthesis (M00086)
  Fatty acid biosynthesis, initiation (M00082)
  Fatty acid biosynthesis, elongation (M00083)
  beta-Oxidation (M00087)
